Thioredoxin Pathway (SMP0356060)

Organism: Campylobacter upsaliensis JV21
Category: Metabolite Pathway / Metabolic
Propagated by homology from SMP0002094

Description:
Thioredoxins are a class of proteins that are used in redox reactions, and are found in all living organisms. In humans, they respond to reactive oxygen species, while in plants they are important for growth, photosynthesis, flowering and seed formation. In E. coli, thioredoxins catalyze a number of redox reactions, and are important in stress response, as well as other functions. In this pathway, oxidized thioredoxin is reduced by thioredoxin reductase, in order to form reduced thioredoxin. This reaction also uses NADPH as a cofactor. Reduced thioredoxin then, as part of a redox reaction, acts as the oxidizing agent and converts an oxidized electron acceptor into a reduced electron acceptor. This then produces oxidized thioredoxin, which can be further reduced and reused in other redox reactions.